A KEGG organism pathway
Organism: Serratia odorifera (Prokaryotes > Bacteria > Enterobacteria > Serratia) (part 2 of 3)
Genes are placed on KEGG's reference pathway by orthology. The organism may not use every step.

Reaction sequence 17:
5) L-Ribulose 5-phosphate <=> D-Xylulose 5-phosphate (R05850, EC 5.1.3.4). Catalysed by L-ribulose-5-phosphate 4-epimerase: sgbE (NCTC11214_00885), ulaF (NCTC11214_00886), araD (NCTC11214_04247).

Further reactions:
* Acetyl-CoA <=> Malonyl-CoA. ATP + Acetyl-CoA + HCO3- <=> ADP + Orthophosphate + Malonyl-CoA (R00742, EC 6.4.1.2). Catalysed by acetyl-CoA carboxylase, biotin carboxylase subunit: accC (NCTC11214_02257), accA1_2 (NCTC11214_05514); acetyl-CoA carboxylase carboxyl transferase subunit alpha: accA (NCTC11214_02871); acetyl-CoA carboxylase carboxyl transferase subunit beta: accD (NCTC11214_03338); acetyl-CoA carboxylase biotin carboxyl carrier protein: accB (NCTC11214_02258).
* 3-Hydroxypropionyl-CoA <=> Propenoyl-CoA. 3-Hydroxypropionyl-CoA <=> Propenoyl-CoA + H2O (R03045, EC 4.2.1.17). Catalysed by enoyl-CoA hydratase: echA8; 3-hydroxyacyl-CoA dehydrogenase / enoyl-CoA hydratase / 3-hydroxybutyryl-CoA epimerase: fadJ; 3-hydroxyacyl-CoA dehydrogenase / enoyl-CoA hydratase / 3-hydroxybutyryl-CoA epimerase / enoyl-CoA isomerase: fadB_2.
* Propenoyl-CoA <=> Propanoyl-CoA. Propanoyl-CoA + NADP+ <=> Propenoyl-CoA + NADPH + H+ (R00919, EC 1.3.1.-). Catalysed by acrylyl-CoA reductase (NADPH): yhdH (NCTC11214_02262).
* Crotonoyl-CoA <=> (S)-3-Hydroxybutanoyl-CoA. (S)-3-Hydroxybutanoyl-CoA <=> Crotonoyl-CoA + H2O (R03026, EC 4.2.1.17). Catalysed by enoyl-CoA hydratase: echA8; 3-hydroxyacyl-CoA dehydrogenase / enoyl-CoA hydratase / 3-hydroxybutyryl-CoA epimerase: fadJ; 3-hydroxyacyl-CoA dehydrogenase / enoyl-CoA hydratase / 3-hydroxybutyryl-CoA epimerase / enoyl-CoA isomerase: fadB_2.
* (S)-3-Hydroxybutanoyl-CoA <=> Acetoacetyl-CoA. (S)-3-Hydroxybutanoyl-CoA + NAD+ <=> Acetoacetyl-CoA + NADH + H+ (R01975, EC 1.1.1.35). Catalysed by 3-hydroxyacyl-CoA dehydrogenase / enoyl-CoA hydratase / 3-hydroxybutyryl-CoA epimerase: fadJ; 3-hydroxyacyl-CoA dehydrogenase / enoyl-CoA hydratase / 3-hydroxybutyryl-CoA epimerase / enoyl-CoA isomerase: fadB_2.
* Acetoacetyl-CoA <=> Acetyl-CoA. 2 Acetyl-CoA <=> CoA + Acetoacetyl-CoA (R00238, EC 2.3.1.16). Catalysed by acetyl-CoA acyltransferase: fadA, fadI.
* 2-Hydroxymuconate <=> gamma-Oxalocrotonate (R03966, EC 5.3.2.6). Catalysed by 4-oxalocrotonate tautomerase: NCTC11214_00525.
* Acetaldehyde <=> Acetyl-CoA. Acetaldehyde + CoA + NAD+ <=> Acetyl-CoA + NADH + H+ (R00228, EC 1.2.1.10). Catalysed by acetaldehyde dehydrogenase / alcohol dehydrogenase: adhE_1 (NCTC11214_04181).
* 2-Hydroxy-5-methyl-cis,cis-muconate <=> 2-Oxo-5-methyl-cis-muconate (R05389, EC 5.3.2.6). Catalysed by 4-oxalocrotonate tautomerase: NCTC11214_00525.
* Oxaloacetate + Acetyl-CoA <=> Citrate. Citrate + CoA <=> Acetyl-CoA + H2O + Oxaloacetate (R00351, EC 2.3.3.1). Catalysed by citrate synthase: gltA (NCTC11214_05652).
* Isocitrate <=> Oxalosuccinate. Isocitrate + NADP+ <=> Oxalosuccinate + NADPH + H+ (R01899, EC 1.1.1.42). Catalysed by isocitrate dehydrogenase: icd_1, icd_2.
* Oxalosuccinate <=> 2-Oxoglutarate. Oxalosuccinate <=> 2-Oxoglutarate + CO2 (R00268, EC 1.1.1.42). Catalysed by isocitrate dehydrogenase: icd_1, icd_2.
* 2-Oxoglutarate <=> L-Glutamate. L-Glutamate + NADP+ + H2O <=> 2-Oxoglutarate + Ammonia + NADPH + H+ (R00248, EC 1.4.1.13, 1.4.1.4). Catalysed by glutamate dehydrogenase (NADP+): gdhA (NCTC11214_01438); glutamate synthase (NADPH) large chain: gltB_1 (NCTC11214_02327); glutamate synthase (NADPH) small chain: gltD (NCTC11214_02326).
* L-Lysine <=> D-Lysine (R00460, EC 5.1.1.10). Catalysed by amino-acid racemase: ygeA (NCTC11214_03265).
* 2-Oxoadipate <=> (R)-2-Hydroxyglutarate. 2-Oxoadipate + Oxygen <=> (R)-2-Hydroxyglutarate + CO2 (R13011, EC 1.13.11.93). Catalysed by 2-oxoadipate dioxygenase/decarboxylase: NCTC11214_05111.
* Glycine <=> L-Serine. 5,10-Methylenetetrahydrofolate + Glycine + H2O <=> Tetrahydrofolate + L-Serine (R00945, EC 2.1.2.1). Catalysed by glycine hydroxymethyltransferase: glyA (NCTC11214_03022).
* Hydroxypyruvate <=> D-Glycerate. D-Glycerate + NAD+ <=> Hydroxypyruvate + NADH + H+ (R01388, EC 1.1.1.81). Catalysed by glyoxylate/hydroxypyruvate/2-ketogluconate reductase: ghrB (NCTC11214_01778); glyoxylate/hydroxypyruvate reductase: ghrA_1 (NCTC11214_04059), ghrA_2 (NCTC11214_04464).
* D-Glycerate <=> 2-Phospho-D-glycerate. D-Glycerate + ATP <=> 2-Phospho-D-glycerate + ADP (R08572, EC 2.7.1.165). Catalysed by glycerate 2-kinase: glxK_1 (NCTC11214_00348), glxK_2 (NCTC11214_00726).
* 2-Phospho-D-glycerate <=> Phosphoenolpyruvate. 2-Phospho-D-glycerate <=> Phosphoenolpyruvate + H2O (R00658, EC 4.2.1.11). Catalysed by enolase 1/2/3: eno_2 (NCTC11214_00713), eno_4 (NCTC11214_00715).
* trans-Cinnamate <=> cis-3-(3-Carboxyethenyl)-3,5-cyclohexadiene-1,2-diol. trans-Cinnamate + Oxygen + NADH + H+ <=> cis-3-(3-Carboxyethenyl)-3,5-cyclohexadiene-1,2-diol + NAD+ (R06783, EC 1.14.12.19). Catalysed by 3-phenylpropionate/trans-cinnamate dioxygenase ferredoxin reductase component: hcaD (NCTC11214_02663); 3-phenylpropionate/trans-cinnamate dioxygenase ferredoxin component: entF_3 (NCTC11214_03240).
* 4-Methylbenzyl alcohol <=> p-Tolualdehyde. 4-Methylbenzyl alcohol + NAD+ <=> p-Tolualdehyde + NADH + H+ (R05282, EC 1.1.1.90). Catalysed by aryl-alcohol dehydrogenase: xylB_3 (NCTC11214_05487).
* 2-Methylbenzyl alcohol <=> 2-Methylbenzaldehyde. 2-Methylbenzyl alcohol + NAD+ <=> 2-Methylbenzaldehyde + NADH + H+ (R05348, EC 1.1.1.90). Catalysed by aryl-alcohol dehydrogenase: xylB_3.
* 3-Methylbenzyl alcohol <=> 3-Methylbenzaldehyde. 3-Methylbenzyl alcohol + NAD+ <=> 3-Methylbenzaldehyde + NADH + H+ (R05347, EC 1.1.1.90). Catalysed by aryl-alcohol dehydrogenase: xylB_3.
* Acetate <=> Acetyl-CoA. ATP + Acetate + CoA <=> AMP + Diphosphate + Acetyl-CoA (R00235, EC 6.2.1.1). Catalysed by acetyl-CoA synthetase: acs_1 (NCTC11214_01230).
* 10-Formyltetrahydrofolate <=> 5,10-Methenyltetrahydrofolate. 5,10-Methenyltetrahydrofolate + H2O <=> 10-Formyltetrahydrofolate + H+ (R01655, EC 3.5.4.9). Catalysed by methylenetetrahydrofolate dehydrogenase (NADP+) / methenyltetrahydrofolate cyclohydrolase: folD (NCTC11214_00321).
* 5,10-Methenyltetrahydrofolate <=> 5,10-Methylenetetrahydrofolate. 5,10-Methylenetetrahydrofolate + NADP+ <=> 5,10-Methenyltetrahydrofolate + NADPH (R01220, EC 1.5.1.5). Catalysed by methylenetetrahydrofolate dehydrogenase (NADP+) / methenyltetrahydrofolate cyclohydrolase: folD.
* 5,10-Methylenetetrahydrofolate <=> 5-Methyltetrahydrofolate. 5-Methyltetrahydrofolate + NAD+ <=> 5,10-Methylenetetrahydrofolate + NADH + H+ (R07168, EC 1.5.1.54). Catalysed by methylenetetrahydrofolate reductase (NADH): metF (NCTC11214_01519).
* (2R)-3-Sulfolactate <=> 3-Sulfopyruvate. (2R)-3-Sulfolactate + NAD+ <=> 3-Sulfopyruvate + NADH + H+ (R07136, EC 1.1.1.37). Catalysed by malate dehydrogenase: mdh.
* D-Galactonate <=> 2-Dehydro-3-deoxy-D-galactonate. D-Galactonate <=> 2-Dehydro-3-deoxy-D-galactonate + H2O (R03033, EC 4.2.1.6). Catalysed by galactonate dehydratase: dgoD_1 (NCTC11214_01768).
* 3-Oxopropanoate <=> Acetyl-CoA. 3-Oxopropanoate + CoA + NAD+ <=> Acetyl-CoA + CO2 + NADH + H+ (R00705, EC 1.2.1.18, 1.2.1.27). Catalysed by malonate-semialdehyde dehydrogenase (acetylating) / methylmalonate-semialdehyde dehydrogenase: mmsA (NCTC11214_01427).
* 3-Oxopropanoate <=> Acetyl-CoA. 3-Oxopropanoate + CoA + NADP+ <=> Acetyl-CoA + CO2 + NADPH + H+ (R00706, EC 1.2.1.18). Catalysed by malonate-semialdehyde dehydrogenase (acetylating) / methylmalonate-semialdehyde dehydrogenase: mmsA.
* Oxaloacetate <=> Phosphoenolpyruvate. ATP + Oxaloacetate <=> ADP + Phosphoenolpyruvate + CO2 (R00341, EC 4.1.1.49). Catalysed by phosphoenolpyruvate carboxykinase (ATP): pckA_2 (NCTC11214_01375), pckA_3 (NCTC11214_04737).
* (S)-Malate <=> Pyruvate + CO2. (S)-Malate + NADP+ <=> Pyruvate + CO2 + NADPH + H+ (R00216, EC 1.1.1.40). Catalysed by malate dehydrogenase (oxaloacetate-decarboxylating)(NADP+): maeB (NCTC11214_03190).
* Benzyl alcohol <=> Benzaldehyde. Benzyl alcohol + NAD+ <=> Benzaldehyde + NADH + H+ (R01763, EC 1.1.1.90). Catalysed by aryl-alcohol dehydrogenase: xylB_3.
* Nitrate <=> Nitrite. Nitrate + Hydroquinone <=> Nitrite + Quinone + H2O (R09497, EC 1.7.5.1). Catalysed by nitrate reductase / nitrite oxidoreductase, alpha subunit: narG_1, narG_3, narG_4; nitrate reductase / nitrite oxidoreductase, beta subunit: narH_1, narH_2; nitrate reductase gamma subunit: narI_1, narI_2.
* Acetaldehyde <=> Acetate. Acetaldehyde + NAD+ + H2O <=> Acetate + NADH + H+ (R00710, EC 1.2.1.3). Catalysed by aldehyde dehydrogenase (NAD+): feaB_2 (NCTC11214_00495), xylG_1 (NCTC11214_00930), astD_2 (NCTC11214_03936), puuC_2 (NCTC11214_04454).
* Acetaldehyde <=> Acetate. Acetaldehyde + NADP+ + H2O <=> Acetate + NADPH + H+ (R00711, EC 1.2.1.-). Catalysed by aldehyde dehydrogenase: aldB_2 (NCTC11214_04397).
* Glycolaldehyde <=> Glycolate. Glycolaldehyde + NAD+ + H2O <=> Glycolate + NADH + H+ (R01333, EC 1.2.1.21). Catalysed by lactaldehyde dehydrogenase / glycolaldehyde dehydrogenase: aldA_2 (NCTC11214_04371).
* Glycolate <=> Glyoxylate. Glycolate + NADP+ <=> Glyoxylate + NADPH + H+ (R00465, EC 1.1.1.79). Catalysed by glyoxylate/hydroxypyruvate/2-ketogluconate reductase: ghrB; glyoxylate/hydroxypyruvate reductase: ghrA_1, ghrA_2.
* (S)-Malate <=> Glyoxylate. (S)-Malate + CoA <=> Acetyl-CoA + H2O + Glyoxylate (R00472, EC 2.3.3.9). Catalysed by malate synthase: aceB_1 (NCTC11214_02113).
* Pyruvate <=> Phosphoenolpyruvate. ATP + Pyruvate <=> ADP + Phosphoenolpyruvate (R00200, EC 2.7.1.40). Catalysed by pyruvate kinase: pykA_2 (NCTC11214_04098), pykF (NCTC11214_04636).
* Pyruvate <=> Acetyl-CoA. Pyruvate + CoA + NAD+ <=> Acetyl-CoA + CO2 + NADH + H+ (R00209, EC 1.2.1.104). Catalysed by pyruvate dehydrogenase E1 component: aceE (NCTC11214_02607); dihydrolipoyl dehydrogenase: merA (NCTC11214_01510), lpdA (NCTC11214_02609); pyruvate dehydrogenase E2 component (dihydrolipoyllysine-residue acetyltransferase): aceF (NCTC11214_02608).
* Pyruvate <=> Acetyl-CoA. Acetyl-CoA + Formate <=> CoA + Pyruvate (R00212, EC 2.3.1.54). Catalysed by formate C-acetyltransferase: pflB (NCTC11214_05181).
* Pyruvate + Succinate semialdehyde <=> 2,4-Dihydroxyhept-2-enedioate. Succinate semialdehyde + Pyruvate <=> 2,4-Dihydroxyhept-2-enedioate (R01647, EC 4.1.2.52). Catalysed by 4-hydroxy-2-oxoheptanedioate aldolase: hpcH (NCTC11214_00925).
* Succinate semialdehyde <=> Succinate. Succinate semialdehyde + NAD+ + H2O <=> Succinate + NADH + H+ (R00713, EC 1.2.1.16). Catalysed by succinate-semialdehyde dehydrogenase / glutarate-semialdehyde dehydrogenase: gabD_1, gabD_2, gabD_3, gabD_4, gabD_5, sad.
* Succinate semialdehyde <=> Succinate. Succinate semialdehyde + NADP+ + H2O <=> Succinate + NADPH + H+ (R00714, EC 1.2.1.16, 1.2.1.79). Catalysed by succinate-semialdehyde dehydrogenase / glutarate-semialdehyde dehydrogenase: gabD_1, gabD_2, gabD_3, gabD_4, gabD_5, sad.
* (S)-3-Hydroxybutanoyl-CoA <=> Acetoacetyl-CoA. (S)-3-Hydroxybutanoyl-CoA + NADP+ <=> Acetoacetyl-CoA + NADPH + H+ (R01976, EC 1.1.1.157). Catalysed by 3-hydroxybutyryl-CoA dehydrogenase: paaH_1.
* L-Glutamate <=> L-Glutamine. 2 L-Glutamate + NADP+ <=> L-Glutamine + 2-Oxoglutarate + NADPH + H+ (R00114, EC 1.4.1.13). Catalysed by glutamate synthase (NADPH) large chain: gltB_1; glutamate synthase (NADPH) small chain: gltD.
* 2-Oxoglutarate <=> Succinyl-CoA. 2-Oxoglutarate + CoA + NAD+ <=> Succinyl-CoA + CO2 + NADH + H+ (R08549, EC 1.2.1.105). Catalysed by 2-oxoglutarate dehydrogenase E1 component: sucA (NCTC11214_05646); dihydrolipoyl dehydrogenase: merA, lpdA; 2-oxoglutarate dehydrogenase E2 component (dihydrolipoamide succinyltransferase): sucB (NCTC11214_05645).
* 4-Aminobutanoate <=> Succinate semialdehyde. 4-Aminobutanoate + 2-Oxoglutarate <=> Succinate semialdehyde + L-Glutamate (R01648, EC 2.6.1.19). Catalysed by 4-aminobutyrate aminotransferase: puuE_2 (NCTC11214_02368); 4-aminobutyrate aminotransferase / (S)-3-amino-2-methylpropionate transaminase / 5-aminovalerate transaminase: gabT.
* L-Glutamate <=> L-Glutamyl-tRNA(Glu). tRNA(Glu) + L-Glutamate + ATP <=> L-Glutamyl-tRNA(Glu) + Diphosphate + AMP (R05578, EC 6.1.1.17). Catalysed by glutamyl-tRNA synthetase: gltX (NCTC11214_03255).
* L-Glutamyl-tRNA(Glu) <=> (S)-4-Amino-5-oxopentanoate. L-Glutamyl-tRNA(Glu) + NADPH + H+ <=> (S)-4-Amino-5-oxopentanoate + tRNA(Glu) + NADP+ (R04109, EC 1.2.1.70). Catalysed by glutamyl-tRNA reductase: hemA (NCTC11214_04047).
* (S)-4-Amino-5-oxopentanoate <=> 5-Aminolevulinate. 5-Aminolevulinate <=> (S)-4-Amino-5-oxopentanoate (R02272, EC 5.4.3.8). Catalysed by glutamate-1-semialdehyde 2,1-aminomutase: hemL (NCTC11214_00743).
* 5-Aminolevulinate <=> Porphobilinogen. 2 5-Aminolevulinate <=> Porphobilinogen + 2 H2O (R00036, EC 4.2.1.24). Catalysed by porphobilinogen synthase: hemB (NCTC11214_02235).
* Porphobilinogen <=> Hydroxymethylbilane. 4 Porphobilinogen + H2O <=> Hydroxymethylbilane + 4 Ammonia (R00084, EC 2.5.1.61). Catalysed by hydroxymethylbilane synthase: hemC (NCTC11214_01937).
* Hydroxymethylbilane <=> Uroporphyrinogen III. Hydroxymethylbilane <=> Uroporphyrinogen III + H2O (R03165, EC 4.2.1.75). Catalysed by uroporphyrinogen-III synthase: NCTC11214_01936.
* Uroporphyrinogen III <=> Precorrin 2. 2 S-Adenosyl-L-methionine + Uroporphyrinogen III <=> 2 S-Adenosyl-L-homocysteine + Precorrin 2 (R03194, EC 2.1.1.107). Catalysed by uroporphyrin-III C-methyltransferase / precorrin-2 dehydrogenase / sirohydrochlorin ferrochelatase: cysG_1 (NCTC11214_00683), cysG_3 (NCTC11214_01346); uroporphyrin-III C-methyltransferase: cysG_4 (NCTC11214_03898); uroporphyrin-III C-methyltransferase: hemX (NCTC11214_01935).
* Precorrin 2 <=> Sirohydrochlorin. Precorrin 2 + NAD+ <=> Sirohydrochlorin + NADH + H+ (R03947, EC 1.3.1.76). Catalysed by uroporphyrin-III C-methyltransferase / precorrin-2 dehydrogenase / sirohydrochlorin ferrochelatase: cysG_1, cysG_3.
* Isocitrate <=> Glyoxylate. Isocitrate <=> Succinate + Glyoxylate (R00479, EC 4.1.3.1). Catalysed by isocitrate/methylisocitrate lyase: aceA.
* 3-Phospho-D-glycerate <=> 3-Phosphonooxypyruvate. 3-Phospho-D-glycerate + NAD+ <=> 3-Phosphonooxypyruvate + NADH + H+ (R01513, EC 1.1.1.95). Catalysed by D-3-phosphoglycerate dehydrogenase / 2-oxoglutarate reductase: serA_1 (NCTC11214_02697).
* Glycerone phosphate <=> Methylglyoxal. Glycerone phosphate <=> Methylglyoxal + Orthophosphate (R01016, EC 4.2.3.3). Catalysed by methylglyoxal synthase: mgsA (NCTC11214_05062).
* D-Ribose 5-phosphate <=> 5-Phospho-alpha-D-ribose 1-diphosphate. ATP + D-Ribose 5-phosphate <=> AMP + 5-Phospho-alpha-D-ribose 1-diphosphate (R01049, EC 2.7.6.1). Catalysed by ribose-phosphate pyrophosphokinase: prs_2 (NCTC11214_04044).
* L-Lysine <=> N6-Hydroxy-L-lysine. L-Lysine + Oxygen + NADPH + H+ <=> N6-Hydroxy-L-lysine + NADP+ + H2O (R00448, EC 1.14.13.59). Catalysed by lysine N6-hydroxylase: iucD (NCTC11214_00581).
* N6-Hydroxy-L-lysine <=> N6-Acetyl-N6-hydroxy-L-lysine. Acetyl-CoA + N6-Hydroxy-L-lysine <=> CoA + N6-Acetyl-N6-hydroxy-L-lysine (R03168, EC 2.3.1.102). Catalysed by acetyl CoA:N6-hydroxylysine acetyl transferase: iucB (NCTC11214_00579).
* N6-Acetyl-N6-hydroxy-L-lysine <=> N2-Citryl-N6-acetyl-N6-hydroxy-L-lysine. Citrate + N6-Acetyl-N6-hydroxy-L-lysine + ATP <=> N2-Citryl-N6-acetyl-N6-hydroxy-L-lysine + AMP + Diphosphate (R10090, EC 6.3.2.38). Catalysed by N2-citryl-N6-acetyl-N6-hydroxylysine synthase: iucA (NCTC11214_00578).
* N2-Citryl-N6-acetyl-N6-hydroxy-L-lysine <=> Aerobactin. N2-Citryl-N6-acetyl-N6-hydroxy-L-lysine + N6-Acetyl-N6-hydroxy-L-lysine + ATP <=> Aerobactin + AMP + Diphosphate (R10091, EC 6.3.2.39). Catalysed by aerobactin synthase: iucC (NCTC11214_00580).
* L-Serine <=> O-Acetyl-L-serine. L-Serine + Acetyl-CoA <=> O-Acetyl-L-serine + CoA (R00586, EC 2.3.1.30). Catalysed by serine O-acetyltransferase: cysE (NCTC11214_01602).
* Hydrogen sulfide + O-Acetyl-L-serine <=> Acetate + L-Cysteine. O-Acetyl-L-serine + Hydrogen sulfide <=> L-Cysteine + Acetate (R00897, EC 2.5.1.47). Catalysed by cysteine synthase: cysK_1 (NCTC11214_00392), cysK_2 (NCTC11214_03220).
* L-Serine <=> 5,10-Methylenetetrahydromethanopterin. L-Serine + 5,6,7,8-Tetrahydromethanopterin <=> 5,10-Methylenetetrahydromethanopterin + Glycine + H2O (R09099, EC 2.1.2.1). Catalysed by glycine hydroxymethyltransferase: glyA.
* 2-Phospho-D-glycerate <=> 3-Phospho-D-glycerate (R01518, EC 5.4.2.11, 5.4.2.12). Catalysed by 2,3-bisphosphoglycerate-dependent phosphoglycerate mutase: gpmA (NCTC11214_05613); 2,3-bisphosphoglycerate-independent phosphoglycerate mutase: gpmI (NCTC11214_01607); 2,3-bisphosphoglycerate-dependent phosphoglycerate mutase: cobC (NCTC11214_00856), NCTC11214_01866.
* alpha-D-Glucose 6-phosphate <=> beta-D-Fructose 6-phosphate (R02740, EC 5.3.1.9). Catalysed by glucose-6-phosphate isomerase: pgi.
* 4-Hydroxybenzoate <=> Phenol. 4-Hydroxybenzoate <=> Phenol + CO2 (R01238, EC 4.1.1.61). Catalysed by flavin prenyltransferase: pad1 (NCTC11214_03344).
* Formate <=> CO2. Formate + NAD+ <=> H+ + CO2 + NADH (R00519, EC 1.17.1.9). Catalysed by formate dehydrogenase major subunit: torA (NCTC11214_03489); formate dehydrogenase iron-sulfur subunit: fdoH (NCTC11214_01805); formate dehydrogenase subunit gamma: fdoI (NCTC11214_01806).
* Nicotinate <=> 6-Hydroxynicotinate. Nicotinate + NADP+ + H2O <=> 6-Hydroxynicotinate + NADPH + H+ (R01720, EC 1.17.1.5). Catalysed by nicotinate dehydrogenase medium molybdopterin subunit: ndhM (NCTC11214_04501).
* S-(Hydroxymethyl)glutathione <=> S-Formylglutathione. S-(Hydroxymethyl)glutathione + NAD+ <=> S-Formylglutathione + NADH + H+ (R06983, EC 1.1.1.284). Catalysed by S-(hydroxymethyl)glutathione dehydrogenase / alcohol dehydrogenase: frmA_1 (NCTC11214_05375), frmA_2 (NCTC11214_05376).
* S-Formylglutathione <=> Formate. S-Formylglutathione + H2O <=> Formate + Glutathione (R00527, EC 3.1.2.12). Catalysed by S-formylglutathione hydrolase: yeiG (NCTC11214_05377).
* Methylamine <=> N-Methyl-L-glutamate. Methylamine + L-Glutamate <=> Ammonia + N-Methyl-L-glutamate (R01586, EC 2.1.1.21). Catalysed by methylamine---glutamate N-methyltransferase subunit A: asnB_1 (NCTC11214_05703).
* D-Gluconic acid <=> 6-Phospho-D-gluconate. ATP + D-Gluconic acid <=> ADP + 6-Phospho-D-gluconate (R01737, EC 2.7.1.12). Catalysed by gluconokinase: gntK_1 (NCTC11214_01414), gntK_2 (NCTC11214_02119).
* D-Gluconic acid <=> 2-Keto-D-gluconic acid. D-Gluconic acid + NADP+ <=> 2-Keto-D-gluconic acid + NADPH + H+ (R01739, EC 1.1.1.215). Catalysed by glyoxylate/hydroxypyruvate/2-ketogluconate reductase: ghrB.
* D-Gluconic acid <=> 2-Keto-D-gluconic acid. D-Gluconic acid + FAD <=> 2-Keto-D-gluconic acid + FADH2 (R01741, EC 1.1.99.3). Catalysed by gluconate 2-dehydrogenase alpha chain: NCTC11214_04704; gluconate 2-dehydrogenase gamma chain: NCTC11214_04705.
* 2-Dehydro-3-deoxy-D-gluconate <=> (4S)-4,6-Dihydroxy-2,5-dioxohexanoate. 2-Dehydro-3-deoxy-D-gluconate + NAD+ <=> (4S)-4,6-Dihydroxy-2,5-dioxohexanoate + NADH + H+ (R01542, EC 1.1.1.127). Catalysed by 2-dehydro-3-deoxy-D-gluconate 5-dehydrogenase: kduD_1 (NCTC11214_03560), kduD_2 (NCTC11214_04718).
* L-Aspartate 4-semialdehyde <=> (2S,4S)-4-Hydroxy-2,3,4,5-tetrahydrodipicolinate. L-Aspartate 4-semialdehyde + Pyruvate <=> (2S,4S)-4-Hydroxy-2,3,4,5-tetrahydrodipicolinate + H2O (R10147, EC 4.3.3.7). Catalysed by 4-hydroxy-tetrahydrodipicolinate synthase: dapA_1 (NCTC11214_03155), dapA_2 (NCTC11214_03601), dapA_3 (NCTC11214_04596).
* L-2,4-Diaminobutanoate <=> 1,3-Diaminopropane. L-2,4-Diaminobutanoate <=> 1,3-Diaminopropane + CO2 (R07650, EC 4.1.1.86). Catalysed by L-2,4-diaminobutyrate decarboxylase: ddc_2 (NCTC11214_04450).
* 2-Oxohept-3-enedioate <=> 2,4-Dihydroxyhept-2-enedioate. 2-Oxohept-3-enedioate + H2O <=> 2,4-Dihydroxyhept-2-enedioate (R04132, EC 4.2.1.-). Catalysed by 2-oxo-hept-3-ene-1,7-dioate hydratase: mhpD (NCTC11214_00926).
* 3-Hydroxypimeloyl-CoA <=> 3-Oxopimeloyl-CoA. 3-Hydroxypimeloyl-CoA + NAD+ <=> 3-Oxopimeloyl-CoA + NADH + H+ (R05305, EC 1.1.1.35). Catalysed by 3-hydroxyacyl-CoA dehydrogenase / enoyl-CoA hydratase / 3-hydroxybutyryl-CoA epimerase: fadJ; 3-hydroxyacyl-CoA dehydrogenase / enoyl-CoA hydratase / 3-hydroxybutyryl-CoA epimerase / enoyl-CoA isomerase: fadB_2.
* 3-Oxopimeloyl-CoA <=> Glutaryl-CoA. 3-Oxopimeloyl-CoA + CoA <=> Glutaryl-CoA + Acetyl-CoA (R05586, EC 2.3.1.16). Catalysed by acetyl-CoA acyltransferase: fadA, fadI.
* Xanthine <=> Urate. Xanthine + NAD+ + H2O <=> Urate + NADH + H+ (R02103, EC 1.17.1.4). Catalysed by xanthine dehydrogenase small subunit: ndhF (NCTC11214_04505).
* 5-Hydroxyisourate <=> 5-Hydroxy-2-oxo-4-ureido-2,5-dihydro-1H-imidazole-5-carboxylate. 5-Hydroxyisourate + H2O <=> 5-Hydroxy-2-oxo-4-ureido-2,5-dihydro-1H-imidazole-5-carboxylate (R06601, EC 3.5.2.17). Catalysed by 5-hydroxyisourate hydrolase: hiuH (NCTC11214_00563).
* 5-Hydroxy-2-oxo-4-ureido-2,5-dihydro-1H-imidazole-5-carboxylate <=> (S)-Allantoin. 5-Hydroxy-2-oxo-4-ureido-2,5-dihydro-1H-imidazole-5-carboxylate <=> (S)-Allantoin + CO2 (R06604, EC 4.1.1.97). Catalysed by 2-oxo-4-hydroxy-4-carboxy-5-ureidoimidazoline decarboxylase: uao (NCTC11214_00564).
* (S)-Allantoin <=> Allantoate. (S)-Allantoin + H2O <=> Allantoate (R02425, EC 3.5.2.5). Catalysed by allantoinase: NCTC11214_00583.
* Ammonia <=> L-Glutamine. ATP + L-Glutamate + Ammonia <=> ADP + Orthophosphate + L-Glutamine (R00253, EC 6.3.1.2). Catalysed by glutamine synthetase: puuA_1 (NCTC11214_00965), glnA (NCTC11214_01676).
* Allantoate <=> (S)-Ureidoglycine. Allantoate + H2O <=> (S)-Ureidoglycine + Ammonia + CO2 (R02423, EC 3.5.3.9). Catalysed by allantoate deiminase: amaB (NCTC11214_00565).
* (S)-Allantoin <=> (R)(-)-Allantoin (R03925, EC 5.1.99.3). Catalysed by allantoin racemase: NCTC11214_00584.
* Urate <=> 5-Hydroxyisourate. Urate + NADH + H+ + Oxygen <=> 5-Hydroxyisourate + NAD+ + H2O (R09514, EC 1.14.13.113). Catalysed by FAD-dependent urate hydroxylase: NCTC11214_04484.
* Dimethyl sulfide <=> Dimethyl sulfoxide. Dimethyl sulfide + Menaquinone + H2O <=> Dimethyl sulfoxide + Menaquinol (R09501, EC 1.8.5.3). Catalysed by anaerobic dimethyl sulfoxide reductase subunit A: dmsA_4 (NCTC11214_05190); anaerobic dimethyl sulfoxide reductase subunit B: dmsB_1 (NCTC11214_05188); anaerobic dimethyl sulfoxide reductase subunit C: dmsC_1 (NCTC11214_05186).
* 3'-Phosphoadenylyl sulfate <=> Adenylyl sulfate. 3'-Phosphoadenylyl sulfate + H2O <=> Adenylyl sulfate + Orthophosphate (R00508, EC 3.1.3.7). Catalysed by 3'(2'), 5'-bisphosphate nucleotidase: cysQ (NCTC11214_01149).
* O-Succinyl-L-homoserine + Hydrogen sulfide <=> L-Homocysteine + Succinate (R01288, EC 2.5.1.48). Catalysed by cystathionine gamma-synthase: mdeA_1 (NCTC11214_00706), metB_2 (NCTC11214_01522).
* Thiosulfate <=> Sulfite. Thiosulfate + Cyanide ion <=> Sulfite + Thiocyanate (R01931, EC 2.8.1.1). Catalysed by thiosulfate sulfurtransferase: glpE (NCTC11214_01397).
* D-Glucose 1-phosphate <=> UDP-glucose. UTP + D-Glucose 1-phosphate <=> Diphosphate + UDP-glucose (R00289, EC 2.7.7.9). Catalysed by UTP--glucose-1-phosphate uridylyltransferase: galU_1 (NCTC11214_04176), galF (NCTC11214_05344), galU_2 (NCTC11214_05345).
* UDP-glucose <=> UDP-glucuronate. UDP-glucose + H2O + 2 NAD+ <=> UDP-glucuronate + 2 NADH + 2 H+ (R00286, EC 1.1.1.22). Catalysed by UDPglucose 6-dehydrogenase: tuaD (NCTC11214_04177).
* O-Phospho-L-serine <=> L-Serine. O-Phospho-L-serine + H2O <=> L-Serine + Orthophosphate (R00582, EC 3.1.3.3). Catalysed by phosphoserine phosphatase: serB (NCTC11214_00876).
* (R)-Lactate <=> Pyruvate. (R)-Lactate + NAD+ <=> Pyruvate + NADH + H+ (R00704, EC 1.1.1.28). Catalysed by D-lactate dehydrogenase (quinone): dld (NCTC11214_05553); D-lactate dehydrogenase: ldhA (NCTC11214_04294).
* Ethanol <=> Acetaldehyde. Ethanol + NADP+ <=> Acetaldehyde + NADPH + H+ (R00746, EC 1.1.1.2). Catalysed by alcohol dehydrogenase (NADP+): adhC2_1 (NCTC11214_00289), adhC2_2 (NCTC11214_02493), yahK (NCTC11214_03597).
* Ethanol <=> Acetaldehyde. Ethanol + NAD+ <=> Acetaldehyde + NADH + H+ (R00754, EC 1.1.1.1). Catalysed by S-(hydroxymethyl)glutathione dehydrogenase / alcohol dehydrogenase: frmA_1, frmA_2; acetaldehyde dehydrogenase / alcohol dehydrogenase: adhE_1; alcohol dehydrogenase, propanol-preferring: adhA (NCTC11214_02131).

Name of this pathway: Microbial metabolism in diverse environments - Serratia odorifera
KEGG pathway sof01120
